A KEGG organism pathway
Organism: Formosa sp. Hel3_A1_48 (Prokaryotes > Bacteria > Bacteroidota > Formosa)
The steps and any description are KEGG's general ones. This genome's genes are matched to them by orthology.

## Reaction sequence 1
1. Acetyl-[acyl-carrier protein] + Malonyl-[acyl-carrier protein] => Acetoacetyl-[acp]. Acetyl-[acyl-carrier protein] + Malonyl-[acyl-carrier protein] <=> Acetoacetyl-[acp] + CO2 + Acyl-carrier protein (R04355, EC 2.3.1.179). Catalysed by 3-oxoacyl-[acyl-carrier-protein] synthase II: FORMA_11480.
2. Acetoacetyl-[acp] => (3R)-3-Hydroxybutanoyl-[acyl-carrier protein]. (3R)-3-Hydroxybutanoyl-[acyl-carrier protein] + NADP+ <=> Acetoacetyl-[acp] + NADPH + H+ (R04533, EC 1.1.1.100). Catalysed by 3-oxoacyl-[acyl-carrier protein] reductase: FORMA_06700, FORMA_17690, FORMA_18780.
3. (3R)-3-Hydroxybutanoyl-[acyl-carrier protein] => But-2-enoyl-[acyl-carrier protein]. (3R)-3-Hydroxybutanoyl-[acyl-carrier protein] <=> But-2-enoyl-[acyl-carrier protein] + H2O (R04428, EC 4.2.1.59). Catalysed by UDP-3-O-[3-hydroxymyristoyl] N-acetylglucosamine deacetylase / 3-hydroxyacyl-[acyl-carrier-protein] dehydratase: FORMA_00070.
4. But-2-enoyl-[acyl-carrier protein] => Butyryl-[acp]. Butyryl-[acp] + NAD+ <=> But-2-enoyl-[acyl-carrier protein] + NADH + H+ (R04429, EC 1.3.1.9). Catalysed by enoyl-[acyl-carrier protein] reductase I: FORMA_02970; enoyl-[acyl-carrier protein] reductase II: FORMA_01370. Alternatively: Butyryl-[acp] + NADP+ <=> But-2-enoyl-[acyl-carrier protein] + NADPH + H+ (R04430, EC 1.3.1.10). Catalysed by enoyl-[acyl-carrier protein] reductase I: FORMA_02970.
5. Butyryl-[acp] + Malonyl-[acyl-carrier protein] => 3-Oxohexanoyl-[acp]. Butyryl-[acp] + Malonyl-[acyl-carrier protein] <=> 3-Oxohexanoyl-[acp] + CO2 + Acyl-carrier protein (R04952, EC 2.3.1.179). Catalysed by 3-oxoacyl-[acyl-carrier-protein] synthase II: FORMA_11480.
6. 3-Oxohexanoyl-[acp] => (3R)-3-Hydroxyhexanoyl-[acyl-carrier protein]. (3R)-3-Hydroxyhexanoyl-[acyl-carrier protein] + NADP+ <=> 3-Oxohexanoyl-[acp] + NADPH + H+ (R04953, EC 1.1.1.100). Catalysed by 3-oxoacyl-[acyl-carrier protein] reductase: FORMA_06700, FORMA_17690, FORMA_18780.
7. (3R)-3-Hydroxyhexanoyl-[acyl-carrier protein] => trans-Hex-2-enoyl-[acp]. (3R)-3-Hydroxyhexanoyl-[acyl-carrier protein] <=> trans-Hex-2-enoyl-[acp] + H2O (R04954, EC 4.2.1.59). Catalysed by UDP-3-O-[3-hydroxymyristoyl] N-acetylglucosamine deacetylase / 3-hydroxyacyl-[acyl-carrier-protein] dehydratase: FORMA_00070.
8. trans-Hex-2-enoyl-[acp] => Hexanoyl-[acp]. Hexanoyl-[acp] + NAD+ <=> trans-Hex-2-enoyl-[acp] + NADH + H+ (R04955, EC 1.3.1.9). Catalysed by enoyl-[acyl-carrier protein] reductase I: FORMA_02970; enoyl-[acyl-carrier protein] reductase II: FORMA_01370. Alternatively: Hexanoyl-[acp] + NADP+ <=> trans-Hex-2-enoyl-[acp] + NADPH + H+ (R04956, EC 1.3.1.10). Catalysed by enoyl-[acyl-carrier protein] reductase I: FORMA_02970.
9. Hexanoyl-[acp] + Malonyl-[acyl-carrier protein] => 3-Oxooctanoyl-[acp]. Hexanoyl-[acp] + Malonyl-[acyl-carrier protein] <=> 3-Oxooctanoyl-[acp] + CO2 + Acyl-carrier protein (R04957, EC 2.3.1.179). Catalysed by 3-oxoacyl-[acyl-carrier-protein] synthase II: FORMA_11480.
10. 3-Oxooctanoyl-[acp] => (3R)-3-Hydroxyoctanoyl-[acyl-carrier protein]. (3R)-3-Hydroxyoctanoyl-[acyl-carrier protein] + NADP+ <=> 3-Oxooctanoyl-[acp] + NADPH + H+ (R04536, EC 1.1.1.100). Catalysed by 3-oxoacyl-[acyl-carrier protein] reductase: FORMA_06700, FORMA_17690, FORMA_18780.
11. (3R)-3-Hydroxyoctanoyl-[acyl-carrier protein] => trans-Oct-2-enoyl-[acp]. (3R)-3-Hydroxyoctanoyl-[acyl-carrier protein] <=> trans-Oct-2-enoyl-[acp] + H2O (R04537, EC 4.2.1.59). Catalysed by UDP-3-O-[3-hydroxymyristoyl] N-acetylglucosamine deacetylase / 3-hydroxyacyl-[acyl-carrier-protein] dehydratase: FORMA_00070.
12. trans-Oct-2-enoyl-[acp] => Octanoyl-[acp]. Octanoyl-[acp] + NAD+ <=> trans-Oct-2-enoyl-[acp] + NADH + H+ (R04958, EC 1.3.1.9). Catalysed by enoyl-[acyl-carrier protein] reductase I: FORMA_02970; enoyl-[acyl-carrier protein] reductase II: FORMA_01370. Alternatively: Octanoyl-[acp] + NADP+ <=> trans-Oct-2-enoyl-[acp] + NADPH + H+ (R04959, EC 1.3.1.10). Catalysed by enoyl-[acyl-carrier protein] reductase I: FORMA_02970.
13. Octanoyl-[acp] + Malonyl-[acyl-carrier protein] => 3-Oxodecanoyl-[acp]. Octanoyl-[acp] + Malonyl-[acyl-carrier protein] <=> 3-Oxodecanoyl-[acp] + CO2 + Acyl-carrier protein (R04960, EC 2.3.1.179). Catalysed by 3-oxoacyl-[acyl-carrier-protein] synthase II: FORMA_11480.
14. 3-Oxodecanoyl-[acp] => (3R)-3-Hydroxydecanoyl-[acyl-carrier protein]. (3R)-3-Hydroxydecanoyl-[acyl-carrier protein] + NADP+ <=> 3-Oxodecanoyl-[acp] + NADPH (R04534, EC 1.1.1.100). Catalysed by 3-oxoacyl-[acyl-carrier protein] reductase: FORMA_06700, FORMA_17690, FORMA_18780.
15. (3R)-3-Hydroxydecanoyl-[acyl-carrier protein] => trans-Dec-2-enoyl-[acp]. (3R)-3-Hydroxydecanoyl-[acyl-carrier protein] <=> trans-Dec-2-enoyl-[acp] + H2O (R04535, EC 4.2.1.59). Catalysed by UDP-3-O-[3-hydroxymyristoyl] N-acetylglucosamine deacetylase / 3-hydroxyacyl-[acyl-carrier-protein] dehydratase: FORMA_00070.
16. trans-Dec-2-enoyl-[acp] => Decanoyl-[acp]. Decanoyl-[acp] + NAD+ <=> trans-Dec-2-enoyl-[acp] + NADH + H+ (R04961, EC 1.3.1.9). Catalysed by enoyl-[acyl-carrier protein] reductase I: FORMA_02970; enoyl-[acyl-carrier protein] reductase II: FORMA_01370. Alternatively: Decanoyl-[acp] + NADP+ <=> trans-Dec-2-enoyl-[acp] + NADPH + H+ (R04962, EC 1.3.1.10). Catalysed by enoyl-[acyl-carrier protein] reductase I: FORMA_02970.
17. Decanoyl-[acp] + Malonyl-[acyl-carrier protein] => 3-Oxododecanoyl-[acp]. Decanoyl-[acp] + Malonyl-[acyl-carrier protein] <=> 3-Oxododecanoyl-[acp] + CO2 + Acyl-carrier protein (R04963, EC 2.3.1.179). Catalysed by 3-oxoacyl-[acyl-carrier-protein] synthase II: FORMA_11480.
18. 3-Oxododecanoyl-[acp] => (3R)-3-Hydroxydodecanoyl-[acyl-carrier protein]. (3R)-3-Hydroxydodecanoyl-[acyl-carrier protein] + NADP+ <=> 3-Oxododecanoyl-[acp] + NADPH + H+ (R04964, EC 1.1.1.100). Catalysed by 3-oxoacyl-[acyl-carrier protein] reductase: FORMA_06700, FORMA_17690, FORMA_18780.
19. (3R)-3-Hydroxydodecanoyl-[acyl-carrier protein] => trans-Dodec-2-enoyl-[acp]. (3R)-3-Hydroxydodecanoyl-[acyl-carrier protein] <=> trans-Dodec-2-enoyl-[acp] + H2O (R04965, EC 4.2.1.59). Catalysed by UDP-3-O-[3-hydroxymyristoyl] N-acetylglucosamine deacetylase / 3-hydroxyacyl-[acyl-carrier-protein] dehydratase: FORMA_00070.
20. trans-Dodec-2-enoyl-[acp] => Dodecanoyl-[acyl-carrier protein]. Dodecanoyl-[acyl-carrier protein] + NAD+ <=> trans-Dodec-2-enoyl-[acp] + NADH + H+ (R04724, EC 1.3.1.9). Catalysed by enoyl-[acyl-carrier protein] reductase I: FORMA_02970; enoyl-[acyl-carrier protein] reductase II: FORMA_01370. Alternatively: Dodecanoyl-[acyl-carrier protein] + NADP+ <=> trans-Dodec-2-enoyl-[acp] + NADPH + H+ (R04725, EC 1.3.1.10). Catalysed by enoyl-[acyl-carrier protein] reductase I: FORMA_02970.
21. Dodecanoyl-[acyl-carrier protein] + Malonyl-[acyl-carrier protein] => 3-Oxotetradecanoyl-[acp]. Dodecanoyl-[acyl-carrier protein] + Malonyl-[acyl-carrier protein] <=> 3-Oxotetradecanoyl-[acp] + CO2 + Acyl-carrier protein (R04726, EC 2.3.1.179). Catalysed by 3-oxoacyl-[acyl-carrier-protein] synthase II: FORMA_11480.
22. 3-Oxotetradecanoyl-[acp] => (3R)-3-Hydroxytetradecanoyl-[acyl-carrier protein]. (3R)-3-Hydroxytetradecanoyl-[acyl-carrier protein] + NADP+ <=> 3-Oxotetradecanoyl-[acp] + NADPH + H+ (R04566, EC 1.1.1.100). Catalysed by 3-oxoacyl-[acyl-carrier protein] reductase: FORMA_06700, FORMA_17690, FORMA_18780.
23. (3R)-3-Hydroxytetradecanoyl-[acyl-carrier protein] => trans-Tetradec-2-enoyl-[acp]. (3R)-3-Hydroxytetradecanoyl-[acyl-carrier protein] <=> trans-Tetradec-2-enoyl-[acp] + H2O (R04568, EC 4.2.1.59). Catalysed by UDP-3-O-[3-hydroxymyristoyl] N-acetylglucosamine deacetylase / 3-hydroxyacyl-[acyl-carrier-protein] dehydratase: FORMA_00070.
24. trans-Tetradec-2-enoyl-[acp] => Tetradecanoyl-[acp]. Tetradecanoyl-[acp] + NAD+ <=> trans-Tetradec-2-enoyl-[acp] + NADH + H+ (R04966, EC 1.3.1.9). Catalysed by enoyl-[acyl-carrier protein] reductase I: FORMA_02970; enoyl-[acyl-carrier protein] reductase II: FORMA_01370. Alternatively: Tetradecanoyl-[acp] + NADP+ <=> trans-Tetradec-2-enoyl-[acp] + NADPH + H+ (R04967, EC 1.3.1.10). Catalysed by enoyl-[acyl-carrier protein] reductase I: FORMA_02970.
25. Tetradecanoyl-[acp] + Malonyl-[acyl-carrier protein] => 3-Oxohexadecanoyl-[acp]. Tetradecanoyl-[acp] + Malonyl-[acyl-carrier protein] <=> 3-Oxohexadecanoyl-[acp] + CO2 + Acyl-carrier protein (R04968, EC 2.3.1.179). Catalysed by 3-oxoacyl-[acyl-carrier-protein] synthase II: FORMA_11480.
26. 3-Oxohexadecanoyl-[acp] => (3R)-3-Hydroxypalmitoyl-[acyl-carrier protein]. (3R)-3-Hydroxypalmitoyl-[acyl-carrier protein] + NADP+ <=> 3-Oxohexadecanoyl-[acp] + NADPH + H+ (R04543, EC 1.1.1.100). Catalysed by 3-oxoacyl-[acyl-carrier protein] reductase: FORMA_06700, FORMA_17690, FORMA_18780.
27. (3R)-3-Hydroxypalmitoyl-[acyl-carrier protein] => trans-Hexadec-2-enoyl-[acp]. (3R)-3-Hydroxypalmitoyl-[acyl-carrier protein] <=> trans-Hexadec-2-enoyl-[acp] + H2O (R04544, EC 4.2.1.59). Catalysed by UDP-3-O-[3-hydroxymyristoyl] N-acetylglucosamine deacetylase / 3-hydroxyacyl-[acyl-carrier-protein] dehydratase: FORMA_00070.
28. trans-Hexadec-2-enoyl-[acp] => Hexadecanoyl-[acp]. Hexadecanoyl-[acp] + NAD+ <=> trans-Hexadec-2-enoyl-[acp] + NADH + H+ (R04969, EC 1.3.1.9). Catalysed by enoyl-[acyl-carrier protein] reductase I: FORMA_02970; enoyl-[acyl-carrier protein] reductase II: FORMA_01370. Alternatively: Hexadecanoyl-[acp] + NADP+ <=> trans-Hexadec-2-enoyl-[acp] + NADPH + H+ (R04970, EC 1.3.1.10). Catalysed by enoyl-[acyl-carrier protein] reductase I: FORMA_02970.

## Reaction sequence 2 (genes listed for only part of it)
1. Acetyl-CoA => Malonyl-CoA. ATP + Acetyl-CoA + HCO3- <=> ADP + Orthophosphate + Malonyl-CoA (R00742, EC 6.4.1.2). Catalysed by acetyl-CoA carboxylase, biotin carboxylase subunit: FORMA_10220; acetyl-CoA carboxylase carboxyl transferase subunit alpha: FORMA_05840; acetyl-CoA carboxylase carboxyl transferase subunit beta: FORMA_07050; acetyl-CoA carboxylase biotin carboxyl carrier protein: FORMA_10230.
2. Malonyl-CoA => Malonyl-[acyl-carrier protein]. Malonyl-CoA + Acyl-carrier protein <=> CoA + Malonyl-[acyl-carrier protein] (R01626, EC 2.3.1.39). Catalysed by [acyl-carrier-protein] S-malonyltransferase: FORMA_09570.
3. From the substrate of step 1: Acetyl-CoA => Acetyl-[acyl-carrier protein]. Reaction R01624. No gene is listed for this step.
4. Acetyl-[acyl-carrier protein] + Malonyl-[acyl-carrier protein] => Acetoacetyl-[acp]. Reaction R04355 (FORMA_11480), as in step 1 of reaction sequence 1.
* Alternative to steps 3-4: Acetyl-CoA + Malonyl-[acyl-carrier protein] => Acetoacetyl-[acp]. Acetyl-CoA + Malonyl-[acyl-carrier protein] <=> Acetoacetyl-[acp] + CoA + CO2 (R10707, EC 2.3.1.180). Catalysed by 3-oxoacyl-[acyl-carrier-protein] synthase III: FORMA_08150, FORMA_10240, FORMA_15410.

## Further reactions
* (S)-3-Hydroxyhexadecanoyl-CoA <=> 3-Oxopalmitoyl-CoA. (S)-3-Hydroxyhexadecanoyl-CoA + NAD+ <=> 3-Oxopalmitoyl-CoA + NADH + H+ (R04737, EC 1.1.1.35). Catalysed by 3-hydroxyacyl-CoA dehydrogenase: FORMA_16980.
* 3-Oxopalmitoyl-CoA <=> Tetradecanoyl-CoA + Acetyl-CoA. Tetradecanoyl-CoA + Acetyl-CoA <=> CoA + 3-Oxopalmitoyl-CoA (R03991, EC 2.3.1.16). Catalysed by acetyl-CoA acyltransferase: FORMA_16970.
* (S)-3-Hydroxytetradecanoyl-CoA <=> 3-Oxotetradecanoyl-CoA. (S)-3-Hydroxytetradecanoyl-CoA + NAD+ <=> 3-Oxotetradecanoyl-CoA + NADH (R04739, EC 1.1.1.35). Catalysed by 3-hydroxyacyl-CoA dehydrogenase: FORMA_16980.
* 3-Oxotetradecanoyl-CoA <=> Lauroyl-CoA + Acetyl-CoA. Lauroyl-CoA + Acetyl-CoA <=> CoA + 3-Oxotetradecanoyl-CoA (R03858, EC 2.3.1.16). Catalysed by acetyl-CoA acyltransferase: FORMA_16970.
* (S)-3-Hydroxydodecanoyl-CoA <=> 3-Oxododecanoyl-CoA. (S)-3-Hydroxydodecanoyl-CoA + NAD+ <=> 3-Oxododecanoyl-CoA + NADH + H+ (R04741, EC 1.1.1.35). Catalysed by 3-hydroxyacyl-CoA dehydrogenase: FORMA_16980.
* 3-Oxododecanoyl-CoA <=> Decanoyl-CoA + Acetyl-CoA. Decanoyl-CoA + Acetyl-CoA <=> CoA + 3-Oxododecanoyl-CoA (R04742, EC 2.3.1.16). Catalysed by acetyl-CoA acyltransferase: FORMA_16970.
* (S)-Hydroxydecanoyl-CoA <=> 3-Oxodecanoyl-CoA. (S)-Hydroxydecanoyl-CoA + NAD+ <=> 3-Oxodecanoyl-CoA + NADH + H+ (R04743, EC 1.1.1.35). Catalysed by 3-hydroxyacyl-CoA dehydrogenase: FORMA_16980.
* 3-Oxodecanoyl-CoA <=> Octanoyl-CoA + Acetyl-CoA. Octanoyl-CoA + Acetyl-CoA <=> CoA + 3-Oxodecanoyl-CoA (R03778, EC 2.3.1.16). Catalysed by acetyl-CoA acyltransferase: FORMA_16970.
* (S)-3-Hydroxyoctanoyl-CoA <=> 3-Oxooctanoyl-CoA. (S)-3-Hydroxyoctanoyl-CoA + NAD+ <=> 3-Oxooctanoyl-CoA + NADH + H+ (R04745, EC 1.1.1.35). Catalysed by 3-hydroxyacyl-CoA dehydrogenase: FORMA_16980.
* 3-Oxooctanoyl-CoA <=> Hexanoyl-CoA + Acetyl-CoA. Hexanoyl-CoA + Acetyl-CoA <=> CoA + 3-Oxooctanoyl-CoA (R04747, EC 2.3.1.16). Catalysed by acetyl-CoA acyltransferase: FORMA_16970.
* (S)-Hydroxyhexanoyl-CoA <=> 3-Oxohexanoyl-CoA. (S)-Hydroxyhexanoyl-CoA + NAD+ <=> 3-Oxohexanoyl-CoA + NADH + H+ (R04748, EC 1.1.1.35). Catalysed by 3-hydroxyacyl-CoA dehydrogenase: FORMA_16980.
* 3-Oxohexanoyl-CoA <=> Butanoyl-CoA + Acetyl-CoA. Acetyl-CoA + Butanoyl-CoA <=> CoA + 3-Oxohexanoyl-CoA (R01177, EC 2.3.1.16, 2.3.1.9). Catalysed by acetyl-CoA C-acetyltransferase: FORMA_02710; acetyl-CoA acyltransferase: FORMA_16970.
* (S)-3-Hydroxybutanoyl-CoA <=> Acetoacetyl-CoA. (S)-3-Hydroxybutanoyl-CoA + NAD+ <=> Acetoacetyl-CoA + NADH + H+ (R01975, EC 1.1.1.35). Catalysed by 3-hydroxyacyl-CoA dehydrogenase: FORMA_16980.
* Acetoacetyl-CoA <=> Acetyl-CoA. 2 Acetyl-CoA <=> CoA + Acetoacetyl-CoA (R00238, EC 2.3.1.16, 2.3.1.9). Catalysed by acetyl-CoA C-acetyltransferase: FORMA_02710; acetyl-CoA acyltransferase: FORMA_16970.
* Hexadecanoic acid => Palmitoyl-CoA. ATP + Hexadecanoic acid + CoA <=> AMP + Palmitoyl-CoA + Diphosphate (R01280, EC 6.2.1.3). Catalysed by long-chain-fatty-acid---CoA ligase: FORMA_17000.
* Hexadecanoyl-[acp] => 3-Oxostearoyl-[acp]. Hexadecanoyl-[acp] + Malonyl-[acyl-carrier protein] <=> 3-Oxostearoyl-[acp] + Acyl-carrier protein + CO2 (R07762, EC 2.3.1.179). Catalysed by 3-oxoacyl-[acyl-carrier-protein] synthase II: FORMA_11480.
* 3-Oxostearoyl-[acp] => (3R)-3-Hydroxyoctadecanoyl-[acyl-carrier protein]. 3-Oxostearoyl-[acp] + NADPH + H+ <=> (3R)-3-Hydroxyoctadecanoyl-[acyl-carrier protein] + NADP+ (R07763, EC 1.1.1.100). Catalysed by 3-oxoacyl-[acyl-carrier protein] reductase: FORMA_06700, FORMA_17690, FORMA_18780.
* (2E)-Octadecenoyl-[acp] => Octadecanoyl-[acyl-carrier protein]. (2E)-Octadecenoyl-[acp] + NADH + H+ <=> Octadecanoyl-[acyl-carrier protein] + NAD+ (R07765, EC 1.3.1.9). Catalysed by enoyl-[acyl-carrier protein] reductase I: FORMA_02970; enoyl-[acyl-carrier protein] reductase II: FORMA_01370.

The pathway described above: Fatty acid metabolism - Formosa sp. Hel3_A1_48
KEGG pathway foh01212
Class: Pathway map

## Modules complete in this genome
* beta-Oxidation, acyl-CoA synthesis (M00086)
* Fatty acid biosynthesis, initiation (M00082)
* Fatty acid biosynthesis, elongation (M00083)
